One subsystem of AGORA 1.03 Staphylococcus warneri SG1, a genome-scale metabolic model of Staphylococcus warneri SG1: 5 reactions and 8 genes.

reaction | equation | compartment | EC | gene rule | PMID
Adenosine phosphosulfate reductase (Menaquinol) | Menaquinol 8 + Phosphoadenosine phosphosulfate → 2 H+ + Menaquinone 8 + adenosine 3,5-bismonophosphate(4-) + Sulfite | cytosol | - | 1194526.3.peg.260 | -
Thiosulfate thiol sulfurtransferase | 2 Reduced glutathione + thiosulfate(2-) ⇌ Oxidized glutathione + Hydrogen sulfide + Sulfite | cytosol | - | g.31042.CDS.1363 or g.31042.CDS.1566 | -
Sulfate adenyltransferase | ATP + GTP + H2O + sulfate → 5-adenylyl sulfate(2-) + GDP + phosphate + Diphosphate | cytosol | 2.7.7.4 | 1194526.3.peg.266 | -
AMP,sulfite:thioredoxin-disulfide oxidoreductase(adenosine-5-phosphosulfate-forming) | H2O + Phosphoadenosine phosphosulfate + Reduced thioredoxin → AMP + 2 H+ + phosphate + Sulfite + Oxidized thioredoxin | cytosol | - | g.31042.CDS.337 and g.31042.CDS.337 | -
Thioredoxin reductase (EC 1.8.1.9) | H+ + NADPH + Oxidized thioredoxin ⇌ NADP+ + Reduced thioredoxin | cytosol | - | g.31042.CDS.1188 or g.31042.CDS.767 or g.31042.CDS.933 | -

Genes: 1194526.3.peg.260, g.31042.CDS.337, 1194526.3.peg.266, g.31042.CDS.1188, g.31042.CDS.767, g.31042.CDS.933, g.31042.CDS.1363, g.31042.CDS.1566

Subsystem: Sulfur metabolism